Mada85 (Talon-Jost/SynCom): beta-alanine degradation I
Organism: an organism or community that the file does not name
4 reactions and 4 genes.

reaction | equation | compartment | EC | gene rule | PMID
beta-alanine:2-oxoglutarate aminotransferase | 2-Oxoglutarate + beta-Alanine <=> L-Glutamate + 3-Oxopropanoate | cytosol | 2.6.1.120 | gnl_DSMZ_unitig_0_quiver_consensus_1028451_1027147 or gnl_DSMZ_unitig_0_quiver_consensus_3102424_3101120 or gnl_DSMZ_unitig_0_quiver_consensus_3159541_3160728 | -
3-Oxopropanoate:NAD+ oxidoreductase (decarboxylating, CoA-acetylating) | NAD + CoA + 3-Oxopropanoate => CO2 + NADH + Acetyl-CoA | cytosol | 1.2.1.18 | gnl_DSMZ_unitig_0_quiver_consensus_3275086_3273626 | -
3-Oxopropanoate:NADP+ oxidoreductase (decarboxylating, CoA-acetylating) | NADP + CoA + 3-Oxopropanoate => CO2 + NADPH + Acetyl-CoA | cytosol | 1.2.1.18 | gnl_DSMZ_unitig_0_quiver_consensus_3275086_3273626 | -
3-oxopropanoate:NADP+ oxidoreductase (CoA-malonylating) | NADP + CoA + 3-Oxopropanoate <=> H+ + NADPH + Malonyl-CoA | cytosol | 1.2.1.18 | gnl_DSMZ_unitig_0_quiver_consensus_3275086_3273626 | -